One subsystem of Model Exported from COBRA Toolbox (felipeg210303/GEMcompare), a genome-scale metabolic model of Bacillus subtilis subsp. subtilis str. 168: 304 reactions and 53 genes (part 3 of 4).

142. Phosphate:acyl-ACP acyltransferase PlsX;Acyl-phosphate:glycerol-3-phosphate O-acyltransferase PlsY(BSU18070), EC 2.3.1.15
   fa1coa|Iso-C14:0 CoA Isotetradecanoyl-CoA + sn-Glycerol 3-phosphate|Glycerophosphoric acid|sn-Gro-1-P|Glycerol-3-phosphate|Glycerol 3-phosphate|Glycerol3-phosphate|glycerol-3-phosphate|glycerol 3-phosphate|GLYC-3-P|D-Glycerol 1-phosphate|Glycerol 1-phosphate|sn-Glycerol 1-phosphate|L-Glycerol 1-phosphate => 1-isotetradecanoyl-sn-glycerol 3-phosphate + CoA|Coenzyme A|CoA-SH|CoenzymeA|coA|coenzyme a  (unknown or cytosol or extracellular)
   Genes: plsX and plsY

143. 1-acyl-sn-glycerol-3-phosphate acyltransferase (EC 2.3.1.51)
   1-isotetradecanoyl-sn-glycerol 3-phosphate + fa1coa|Iso-C14:0 CoA Isotetradecanoyl-CoA => 1,2-diisotetradecanoyl-sn-glycerol 3-phosphate + CoA|Coenzyme A|CoA-SH|CoenzymeA|coA|coenzyme a  (unknown or cytosol or extracellular)
   Genes: plsC

144. Phosphatidate cytidylyltransferase (EC 2.7.7.41)
   1,2-diisotetradecanoyl-sn-glycerol 3-phosphate + CTP|Cytidine 5'-triphosphate|Cytidine triphosphate|ctp <=> CDP-1,2-diisotetradecanoylglycerol + Pyrophosphate|Pyrophosphoric acid|Diphosphate|PPi|diphosphate|pyrophosphate  (unknown or cytosol or extracellular)
   Genes: cdsA

145. CDP-diacylglycerol--serine O-phosphatidyltransferase (EC 2.7.8.8)
   CDP-1,2-diisotetradecanoylglycerol + L-Serine|L-2-Amino-3-hydroxypropionic acid|L-3-Hydroxy-alanine|L-serine|Serine|l-serine|2-Amino-3-hydroxypropionic acid|3-Hydroxyalanine|serine|DL-Serine => CMP|Cytidine-5'-monophosphate|Cytidylic acid|cmp + Diisotetradecanoylphosphatidylserine + H+|h+  (unknown or cytosol or extracellular)
   Genes: pssA

146. Enoyl-[acyl-carrier-protein] reductase [NADh] (EC 1.3.1.9);Enoyl-[acyl-carrier-protein] reductase [FMN] (EC 1.3.1.9) homolog(BSU26800)
   H+|h+ + NADH|DPNH|Nicotinamide adenine dinucleotide - reduced|Nicotinamideadeninedinucleotide-reduced|nadh + trans-Hex-2-enoyl-[acp]|trans-Hex-2-enoyl-[acyl-carrier protein]|(2E)-Hexenoyl-[acp]|trans-hex-2-enoyl-acp => Hexanoyl-[acp]|Hexanoyl-[acyl-carrier protein]|Hexanoyl-ACP|hexanoyl-acp + NAD+|NAD|Nicotinamide adenine dinucleotide|DPN|Diphosphopyridine nucleotide|Nadide|Nicotinamideadeninedinucleotide|nad  (unknown or cytosol or extracellular)
   Genes: fabI or yrpB

147. 3-oxoacyl-[acyl-carrier-protein] synthase III (EC 2.3.1.41);3-oxoacyl-[acyl-carrier-protein] synthase, KASIII (EC 2.3.1.41)(BSU11330);3-oxoacyl-[acyl-carrier-protein] synthase, KASII (EC 2.3.1.41)(BSU11340)
   H+|h+ + Hexanoyl-[acp]|Hexanoyl-[acyl-carrier protein]|Hexanoyl-ACP|hexanoyl-acp + Malonyl-[acyl-carrier protein]|malonyl-[acyl-carrier protein]|Malonyl-acyl-carrierprotein- => 3-Oxooctanoyl-[acp]|3-Oxooctanoyl-[acyl-carrier protein]|3-oxooctanoyl-acp + Acyl-carrier protein|ACP|[Acyl-carrier protein]|Holo-[acyl-carrie-protein]|acyl carrier protein|acylcarrierprotein + CO2|Carbon dioxide|co2  (unknown or cytosol or extracellular)
   Genes: (fabHA and fabF) or (fabHB and fabF)

148. 3-hydroxyisobutyrate dehydrogenase
   3-Hydroxy-2-methylpropanoate|3-Hydroxyisobutyrate|3-Hydroxyisobutyric acid|(S)-3-Hydroxyisobutyrate|3-hydroxy-isobutyrate + NAD+|NAD|Nicotinamide adenine dinucleotide|DPN|Diphosphopyridine nucleotide|Nadide|Nicotinamideadeninedinucleotide|nad <=> 2-Methyl-3-oxopropanoate|3-Oxo-2-methylpropanoate|(S)-Methylmalonate semialdehyde|Methylmalonate semialdehyde|methylmalonate-semialdehyde + H+|h+ + NADH|DPNH|Nicotinamide adenine dinucleotide - reduced|Nicotinamideadeninedinucleotide-reduced|nadh  (unknown or cytosol or extracellular)
   Genes: yfjR

149. Enoyl-[acyl-carrier-protein] reductase [NADPh] (EC 1.3.1.10)
   H+|h+ + NADPH|TPNH|Nicotinamide adenine dinucleotide phosphate - reduced|Nicotinamideadeninedinucleotidephosphate-reduced|nadph + trans-Hex-2-enoyl-[acp]|trans-Hex-2-enoyl-[acyl-carrier protein]|(2E)-Hexenoyl-[acp]|trans-hex-2-enoyl-acp => Hexanoyl-[acp]|Hexanoyl-[acyl-carrier protein]|Hexanoyl-ACP|hexanoyl-acp + NADP+|NADP|Nicotinamide adenine dinucleotide phosphate|beta-Nicotinamide adenine dinucleotide phosphate|TPN|Triphosphopyridine nucleotide|Nicotinamide adenine dinucleotide phosphate -|Nicotinamideadeninedinucleotidephosphate|nadp  (unknown or cytosol or extracellular)
   Genes: fabL

150. 3-oxoacyl-[acyl-carrier protein] reductase (EC 1.1.1.100);3-oxoacyl-[acyl-carrier protein] reductase(BSU16870);3-oxoacyl-[acyl-carrier protein] reductase(BSU29420)
   (R)-3-Hydroxydodecanoyl-[acp]|(R)-3-Hydroxydodecanoyl-[acyl-carrier protein]|D-3-Hydroxydodecanoyl-[acp]|D-3-Hydroxydodecanoyl-[acyl-carrier protein] + NADP+|NADP|Nicotinamide adenine dinucleotide phosphate|beta-Nicotinamide adenine dinucleotide phosphate|TPN|Triphosphopyridine nucleotide|Nicotinamide adenine dinucleotide phosphate -|Nicotinamideadeninedinucleotidephosphate|nadp <=> 3-Oxododecanoyl-[acp]|3-Oxododecanoyl-[acyl-carrier protein]|3-oxododecanoyl-acp + H+|h+ + NADPH|TPNH|Nicotinamide adenine dinucleotide phosphate - reduced|Nicotinamideadeninedinucleotidephosphate-reduced|nadph  (unknown or cytosol or extracellular)
   Genes: (fabG and efpI and ytkK) or fabG

151. Enoyl-[acyl-carrier-protein] reductase [NADh] (EC 1.3.1.9);Enoyl-[acyl-carrier-protein] reductase [FMN] (EC 1.3.1.9) homolog(BSU26800)
   H+|h+ + NADH|DPNH|Nicotinamide adenine dinucleotide - reduced|Nicotinamideadeninedinucleotide-reduced|nadh + trans-Oct-2-enoyl-[acp]|trans-Oct-2-enoyl-[acyl-carrier protein]|2-Octenoyl-[acyl-carrier protein]|(2E)-Octenoyl-[acp] => NAD+|NAD|Nicotinamide adenine dinucleotide|DPN|Diphosphopyridine nucleotide|Nadide|Nicotinamideadeninedinucleotide|nad + Octanoyl-[acp]|Octanoyl-[acyl-carrier protein]|Octanoyl-ACP|octanoyl-acp  (unknown or cytosol or extracellular)
   Genes: fabI or yrpB

152. 3-oxoacyl-[acyl-carrier-protein] synthase III (EC 2.3.1.41);3-oxoacyl-[acyl-carrier-protein] synthase, KASIII (EC 2.3.1.41)(BSU11330);3-oxoacyl-[acyl-carrier-protein] synthase, KASII (EC 2.3.1.41)(BSU11340)
   H+|h+ + Malonyl-[acyl-carrier protein]|malonyl-[acyl-carrier protein]|Malonyl-acyl-carrierprotein- + Octanoyl-[acp]|Octanoyl-[acyl-carrier protein]|Octanoyl-ACP|octanoyl-acp => 3-Oxodecanoyl-[acp]|3-Oxodecanoyl-[acyl-carrier protein]|3-oxodecanoyl-acp + Acyl-carrier protein|ACP|[Acyl-carrier protein]|Holo-[acyl-carrie-protein]|acyl carrier protein|acylcarrierprotein + CO2|Carbon dioxide|co2  (unknown or cytosol or extracellular)
   Genes: (fabHA and fabF) or (fabHB and fabF)

153. Enoyl-[acyl-carrier-protein] reductase [NADPh] (EC 1.3.1.10)
   H+|h+ + NADPH|TPNH|Nicotinamide adenine dinucleotide phosphate - reduced|Nicotinamideadeninedinucleotidephosphate-reduced|nadph + trans-Oct-2-enoyl-[acp]|trans-Oct-2-enoyl-[acyl-carrier protein]|2-Octenoyl-[acyl-carrier protein]|(2E)-Octenoyl-[acp] => NADP+|NADP|Nicotinamide adenine dinucleotide phosphate|beta-Nicotinamide adenine dinucleotide phosphate|TPN|Triphosphopyridine nucleotide|Nicotinamide adenine dinucleotide phosphate -|Nicotinamideadeninedinucleotidephosphate|nadp + Octanoyl-[acp]|Octanoyl-[acyl-carrier protein]|Octanoyl-ACP|octanoyl-acp  (unknown or cytosol or extracellular)
   Genes: fabL

154. 3-oxoacyl-[acyl-carrier protein] reductase (EC 1.1.1.100);3-oxoacyl-[acyl-carrier protein] reductase(BSU16870);3-oxoacyl-[acyl-carrier protein] reductase(BSU29420), EC 1.1.1.0
   3-Oxooctodecanoyl-ACP + H+|h+ + NADPH|TPNH|Nicotinamide adenine dinucleotide phosphate - reduced|Nicotinamideadeninedinucleotidephosphate-reduced|nadph <=> 3-Hydroxyoctodecanoyl-ACP + NADP+|NADP|Nicotinamide adenine dinucleotide phosphate|beta-Nicotinamide adenine dinucleotide phosphate|TPN|Triphosphopyridine nucleotide|Nicotinamide adenine dinucleotide phosphate -|Nicotinamideadeninedinucleotidephosphate|nadp  (unknown or cytosol or extracellular)
   Genes: (fabG and efpI and ytkK) or fabG

155. (3R)-hydroxymyristoyl-[acyl carrier protein] dehydratase (EC 4.2.1.-), EC 4.2.1.0
   3-Hydroxyoctodecanoyl-ACP <=> H2O|Water|HO-|OH-|h2o + trans-Octodec-2-enoyl-ACP  (unknown or cytosol or extracellular)
   Genes: fabZ

156. Enoyl-CoA hydratase (EC 4.2.1.17);enoyl-CoA hydratase(BSU17160);enoyl-CoA hydratase(BSU09880)
   (S)-3-Hydroxybutanoyl-CoA|(S)-3-Hydroxybutyryl-CoA <=> Crotonoyl-CoA|Crotonyl-CoA|2-Butenoyl-CoA|trans-But-2-enoyl-CoA|But-2-enoyl-CoA|crotonyl-coa + H2O|Water|HO-|OH-|h2o  (unknown or cytosol or extracellular)
   Genes: fadB or pksH or yhaR or pksI

157. Enoyl-CoA hydratase (EC 4.2.1.17);enoyl-CoA hydratase(BSU17160);enoyl-CoA hydratase(BSU09880)
   (S)-3-Hydroxydodecanoyl-CoA <=> 2-trans-Dodecenoyl-CoA|trans-Dodec-2-enoyl-CoA|(2E)-Dodec-2-enoyl-CoA|(2E)-Dodecenoyl-CoA|trans-dodec-2-enoyl-coa + H2O|Water|HO-|OH-|h2o  (unknown or cytosol or extracellular)
   Genes: fadB or pksH or yhaR or pksI

158. Acyl-CoA dehydrogenase, short-chain specific (EC 1.3.99.2)
   2-trans-Dodecenoyl-CoA|trans-Dodec-2-enoyl-CoA|(2E)-Dodec-2-enoyl-CoA|(2E)-Dodecenoyl-CoA|trans-dodec-2-enoyl-coa + H+|h+ + NADH|DPNH|Nicotinamide adenine dinucleotide - reduced|Nicotinamideadeninedinucleotide-reduced|nadh => Lauroyl-CoA|Lauroyl coenzyme A|Dodecanoyl-CoA|ddcoa|Dodecanoyl-CoA (n-C12:0CoA)|dodecanoyl-coa + NAD+|NAD|Nicotinamide adenine dinucleotide|DPN|Diphosphopyridine nucleotide|Nadide|Nicotinamideadeninedinucleotide|nad  (unknown or cytosol or extracellular)
   Genes: acdA or fadE or ydbM

159. (3R)-hydroxymyristoyl-[acyl carrier protein] dehydratase (EC 4.2.1.-)
   (3R)-3-Hydroxybutanoyl-[acyl-carrier protein]|(R)-3-Hydroxybutanoyl-[acyl-carrier protein] <=> But-2-enoyl-[acyl-carrier protein] + H2O|Water|HO-|OH-|h2o  (unknown or cytosol or extracellular)
   Genes: fabZ

160. (3R)-hydroxymyristoyl-[acyl carrier protein] dehydratase (EC 4.2.1.-)
   (3R)-3-Hydroxydecanoyl-[acyl-carrier protein]|(R)-3-Hydroxydecanoyl-[acyl-carrier protein] <=> H2O|Water|HO-|OH-|h2o + trans-Dec-2-enoyl-[acp]|trans-Dec-2-enoyl-[acyl-carrier protein]|(2E)-Decenoyl-[acp]|trans-2-Decenoyl-[acyl-carrier protein]|trans-dec-2-enoyl-acp  (unknown or cytosol or extracellular)
   Genes: fabZ

161. (3R)-hydroxymyristoyl-[acyl carrier protein] dehydratase (EC 4.2.1.-)
   (3R)-3-Hydroxyoctanoyl-[acyl-carrier protein]|(R)-3-Hydroxyoctanoyl-[acyl-carrier protein] <=> H2O|Water|HO-|OH-|h2o + trans-Oct-2-enoyl-[acp]|trans-Oct-2-enoyl-[acyl-carrier protein]|2-Octenoyl-[acyl-carrier protein]|(2E)-Octenoyl-[acp]  (unknown or cytosol or extracellular)
   Genes: fabZ

162. (3R)-hydroxymyristoyl-[acyl carrier protein] dehydratase (EC 4.2.1.-)
   (3R)-3-Hydroxypalmitoyl-[acyl-carrier protein]|(R)-3-Hydroxypalmitoyl-[acyl-carrier protein]|(3R)-3-Hydroxyhexadecanoyl-[acyl-carrier protein]|(R)-3-Hydroxyhexadecanoyl-[acyl-carrier protein]|R-3-hydroxypalmitoyl-[acyl-carrier protein]|R-3-hydroxypalmitoyl-acyl-carrierprotein- <=> H2O|Water|HO-|OH-|h2o + trans-Hexadec-2-enoyl-[acp]|trans-Hexadec-2-enoyl-[acyl-carrier protein]|(2E)-Hexadecenoyl-[acp]|trans-hexadec-2-enoyl-acp  (unknown or cytosol or extracellular)
   Genes: fabZ

163. (3R)-hydroxymyristoyl-[acyl carrier protein] dehydratase (EC 4.2.1.-)
   (3R)-3-Hydroxytetradecanoyl-[acyl-carrier protein]|(R)-3-Hydroxytetradecanoyl-[acyl-carrier protein]|beta-Hydroxymyristyl-[acyl-carrier protein]|HMA|R-3-hydroxy-myristoyl-ACP <=> H2O|Water|HO-|OH-|h2o + trans-Tetradec-2-enoyl-[acp]|trans-Tetradec-2-enoyl-[acyl-carrier protein]|(2E)-Tetradecenoyl-[acp]|trans-tetradec-2-enoyl-acp  (unknown or cytosol or extracellular)
   Genes: fabZ

164. Enoyl-CoA hydratase (EC 4.2.1.17);enoyl-CoA hydratase(BSU17160);enoyl-CoA hydratase(BSU09880)
   (S)-3-Hydroxyhexadecanoyl-CoA <=> H2O|Water|HO-|OH-|h2o + trans-Hexadec-2-enoyl-CoA|trans-2-Hexadecenoyl-CoA|(2E)-Hexadecenoyl-CoA|trans-hexadec-2-enoyl-coa  (unknown or cytosol or extracellular)
   Genes: fadB or pksH or yhaR or pksI

165. Enoyl-CoA hydratase (EC 4.2.1.17);enoyl-CoA hydratase(BSU17160);enoyl-CoA hydratase(BSU09880)
   (S)-3-Hydroxytetradecanoyl-CoA <=> H2O|Water|HO-|OH-|h2o + trans-Tetradec-2-enoyl-CoA|(2E)-Tetradecenoyl-CoA|trans-Tetradec-2-enoyl-CoA phosphate, n=30)|trans-tetradec-2-enoyl-coa  (unknown or cytosol or extracellular)
   Genes: fadB or pksH or yhaR or pksI

166. Enoyl-CoA hydratase (EC 4.2.1.17);enoyl-CoA hydratase(BSU17160);enoyl-CoA hydratase(BSU09880)
   (S)-Hydroxydecanoyl-CoA|(S)-3-Hydroxydecanoyl-CoA <=> trans-Dec-2-enoyl-CoA|(2E)-Decenoyl-CoA|trans-dec-2-enoyl-coa + H2O|Water|HO-|OH-|h2o  (unknown or cytosol or extracellular)
   Genes: fadB or pksH or yhaR or pksI

167. Acyl-CoA dehydrogenase, short-chain specific (EC 1.3.99.2)
   trans-Dec-2-enoyl-CoA|(2E)-Decenoyl-CoA|trans-dec-2-enoyl-coa + H+|h+ + NADH|DPNH|Nicotinamide adenine dinucleotide - reduced|Nicotinamideadeninedinucleotide-reduced|nadh => Decanoyl-CoA|Decanoyl-CoA (n-C10:0CoA)|decanoyl-coa + NAD+|NAD|Nicotinamide adenine dinucleotide|DPN|Diphosphopyridine nucleotide|Nadide|Nicotinamideadeninedinucleotide|nad  (unknown or cytosol or extracellular)
   Genes: acdA or fadE or ydbM

168. Enoyl-CoA hydratase (EC 4.2.1.17);enoyl-CoA hydratase(BSU17160);enoyl-CoA hydratase(BSU09880)
   (S)-Hydroxyoctanoyl-CoA|(S)-3-Hydroxyoctanoyl-CoA <=> H2O|Water|HO-|OH-|h2o + trans-Oct-2-enoyl-CoA|(2E)-Octenoyl-CoA  (unknown or cytosol or extracellular)
   Genes: fadB or pksH or yhaR or pksI

169. Enoyl-CoA hydratase (EC 4.2.1.17);enoyl-CoA hydratase(BSU17160);enoyl-CoA hydratase(BSU09880)
   (S)-Hydroxyhexanoyl-CoA|(S)-3-Hydroxyhexanoyl-CoA <=> H2O|Water|HO-|OH-|h2o + trans-Hex-2-enoyl-CoA|(2E)-Hexenoyl-CoA|trans-hex-2-enoyl-coa  (unknown or cytosol or extracellular)
   Genes: fadB or pksH or yhaR or pksI

170. (3R)-hydroxymyristoyl-[acyl carrier protein] dehydratase (EC 4.2.1.-)
   (R)-3-Hydroxyhexanoyl-[acp]|(R)-3-Hydroxyhexanoyl-[acyl-carrier protein]|D-3-Hydroxyhexanoyl-[acp]|D-3-Hydroxyhexanoyl-[acyl-carrier protein] <=> H2O|Water|HO-|OH-|h2o + trans-Hex-2-enoyl-[acp]|trans-Hex-2-enoyl-[acyl-carrier protein]|(2E)-Hexenoyl-[acp]|trans-hex-2-enoyl-acp  (unknown or cytosol or extracellular)
   Genes: fabZ

171. (3R)-hydroxymyristoyl-[acyl carrier protein] dehydratase (EC 4.2.1.-)
   (R)-3-Hydroxydodecanoyl-[acp]|(R)-3-Hydroxydodecanoyl-[acyl-carrier protein]|D-3-Hydroxydodecanoyl-[acp]|D-3-Hydroxydodecanoyl-[acyl-carrier protein] <=> H2O|Water|HO-|OH-|h2o + trans-Dodec-2-enoyl-[acp]|trans-Dodec-2-enoyl-[acyl-carrier protein]|(2E)-Dodecenoyl-[acp]|trans-dodec-2-enoyl-acp  (unknown or cytosol or extracellular)
   Genes: fabZ

172. Diacylglycerol kinase (EC 2.7.1.107), EC 3.1.3.4
   1,2-ditetradecanoyl-sn-glycerol 3-phosphate + H2O|Water|HO-|OH-|h2o => 1,2-Diacyl-sn-glycerol ditetradecanoyl + H+|h+ + Orthophosphate|Phosphate|Phosphoric acid|Orthophosphoric acid|phosphate|pi  (unknown or cytosol or extracellular)
   Genes: unpK

173. Diacylglycerol kinase (EC 2.7.1.107)
   1,2-Diacyl-sn-glycerol ditetradecanoyl + ATP|Adenosine 5'-triphosphate|atp => 1,2-ditetradecanoyl-sn-glycerol 3-phosphate + ADP|Adenosine 5'-diphosphate|adp  (unknown or cytosol or extracellular)
   Genes: unpK

174. 1,2-diacylglycerol 3-glucosyltransferase (EC 2.4.1.157)
   1,2-Diacyl-sn-glycerol ditetradecanoyl + UDP-glucose|UDPglucose|UDP-D-glucose|Uridine diphosphate glucose|UDP-alpha-D-glucose|udp-d-glucose <=> Monoglucosyl-1,2 dimyristoylglycerol + UDP|Uridine 5'-diphosphate|udp  (unknown or cytosol or extracellular)
   Genes: ykoN

175. palmitoyl-UDP-glucosyltransferase (triglucosyl)
   Diglucosyl-1,2 dipalmitoylglycerol + UDP-glucose|UDPglucose|UDP-D-glucose|Uridine diphosphate glucose|UDP-alpha-D-glucose|udp-d-glucose <=> Triglucosyl-1,2 dipalmitoylglycerol + UDP|Uridine 5'-diphosphate|udp  (unknown or cytosol or extracellular)

176. myristoyl-UDP-glucosyltransferase (triglucosyl)
   Diglucosyl-1,2 dimyristoylglycerol + UDP-glucose|UDPglucose|UDP-D-glucose|Uridine diphosphate glucose|UDP-alpha-D-glucose|udp-d-glucose <=> Triglucosyl-1,2 dimyristoylglycerol + UDP|Uridine 5'-diphosphate|udp  (unknown or cytosol or extracellular)

177. stearoyl-UDP-glucosyltransferase (triglucosyl)
   Diglucosyl-1,2 distearoylglycerol + UDP-glucose|UDPglucose|UDP-D-glucose|Uridine diphosphate glucose|UDP-alpha-D-glucose|udp-d-glucose <=> Triglucosyl-1,2 distearoylglycerol + UDP|Uridine 5'-diphosphate|udp  (unknown or cytosol or extracellular)

178. isoheptadecanoyl-UDP-glucosyltransferase (triglucosyl)
   Diglucosyl-1,2 diisoheptadecanoylglycerol + UDP-glucose|UDPglucose|UDP-D-glucose|Uridine diphosphate glucose|UDP-alpha-D-glucose|udp-d-glucose <=> Triglucosyl-1,2 diisoheptadecanoylglycerol + UDP|Uridine 5'-diphosphate|udp  (unknown or cytosol or extracellular)

179. anteisoheptadecanoyl-UDP-glucosyltransferase (triglucosyl)
   Diglucosyl-1,2 dianteisoheptadecanoylglycerol + UDP-glucose|UDPglucose|UDP-D-glucose|Uridine diphosphate glucose|UDP-alpha-D-glucose|udp-d-glucose <=> Triglucosyl-1,2 dianteisoheptadecanoylglycerol + UDP|Uridine 5'-diphosphate|udp  (unknown or cytosol or extracellular)

180. isotetradecanoyl-UDP-glucosyltransferase (triglucosyl)
   Diglucosyl-1,2 diisotetradecanoylglycerol + UDP-glucose|UDPglucose|UDP-D-glucose|Uridine diphosphate glucose|UDP-alpha-D-glucose|udp-d-glucose <=> Triglucosyl-1,2 diisotetradecanoylglycerol + UDP|Uridine 5'-diphosphate|udp  (unknown or cytosol or extracellular)

181. isopentadecanoyl-UDP-glucosyltransferase (triglucosyl)
   Diglucosyl-1,2 diisopentadecanoylglycerol + UDP-glucose|UDPglucose|UDP-D-glucose|Uridine diphosphate glucose|UDP-alpha-D-glucose|udp-d-glucose <=> Triglucosyl-1,2 diisopentadecanoylglycerol + UDP|Uridine 5'-diphosphate|udp  (unknown or cytosol or extracellular)

182. anteisopentadecanoyl-UDP-glucosyltransferase (triglucosyl)
   Diglucosyl-1,2 dianteisopentadecanoylglycerol + UDP-glucose|UDPglucose|UDP-D-glucose|Uridine diphosphate glucose|UDP-alpha-D-glucose|udp-d-glucose <=> Triglucosyl-1,2 dianteisopentadecanoylglycerol + UDP|Uridine 5'-diphosphate|udp  (unknown or cytosol or extracellular)

183. isohexadecanoyl-UDP-glucosyltransferase (triglucosyl)
   Diglucosyl-1,2 diisohexadecanoylglycerol + UDP-glucose|UDPglucose|UDP-D-glucose|Uridine diphosphate glucose|UDP-alpha-D-glucose|udp-d-glucose <=> Triglucosyl-1,2 diisohexadecanoylglycerol + UDP|Uridine 5'-diphosphate|udp  (unknown or cytosol or extracellular)

184. 1,2-diacylglycerol 3-glucosyltransferase (EC 2.4.1.157)
   1,2-Diacyl-sn-glycerol dihexadecanoyl|1,2-Diacyl-sn-glycerol (dihexadecanoyl, n-C16:0) + UDP-glucose|UDPglucose|UDP-D-glucose|Uridine diphosphate glucose|UDP-alpha-D-glucose|udp-d-glucose <=> Monoglucosyl-1,2 dipalmitoylglycerol + UDP|Uridine 5'-diphosphate|udp  (unknown or cytosol or extracellular)
   Genes: ykoN

185. 1,2-diacylglycerol 3-glucosyltransferase (EC 2.4.1.157)
   1,2-Diacyl-sn-glycerol dioctadecanoyl + UDP-glucose|UDPglucose|UDP-D-glucose|Uridine diphosphate glucose|UDP-alpha-D-glucose|udp-d-glucose <=> Monoglucosyl-1,2 distearoylglycerol + UDP|Uridine 5'-diphosphate|udp  (unknown or cytosol or extracellular)
   Genes: ykoN

186. 1,2-diacylglycerol 3-glucosyltransferase (EC 2.4.1.157)
   1,2-Diisoheptadecanoyl-sn-glycerol + UDP-glucose|UDPglucose|UDP-D-glucose|Uridine diphosphate glucose|UDP-alpha-D-glucose|udp-d-glucose <=> Monoglucosyl-1,2 diisoheptadecanoylglycerol + UDP|Uridine 5'-diphosphate|udp  (unknown or cytosol or extracellular)
   Genes: ykoN

187. 1,2-diacylglycerol 3-glucosyltransferase (EC 2.4.1.157)
   1,2-Dianteisoheptadecanoyl-sn-glycerol + UDP-glucose|UDPglucose|UDP-D-glucose|Uridine diphosphate glucose|UDP-alpha-D-glucose|udp-d-glucose <=> Monoglucosyl-1,2 dianteisoheptadecanoylglycerol + UDP|Uridine 5'-diphosphate|udp  (unknown or cytosol or extracellular)
   Genes: ykoN

188. 1,2-diacylglycerol 3-glucosyltransferase (EC 2.4.1.157)
   1,2-Diisotetradecanoyl-sn-glycerol + UDP-glucose|UDPglucose|UDP-D-glucose|Uridine diphosphate glucose|UDP-alpha-D-glucose|udp-d-glucose <=> Monoglucosyl-1,2 diisotetradecanoylglycerol + UDP|Uridine 5'-diphosphate|udp  (unknown or cytosol or extracellular)
   Genes: ykoN

189. 1,2-diacylglycerol 3-glucosyltransferase (EC 2.4.1.157)
   1,2-Diisopentadecanoyl-sn-glycerol + UDP-glucose|UDPglucose|UDP-D-glucose|Uridine diphosphate glucose|UDP-alpha-D-glucose|udp-d-glucose <=> Monoglucosyl-1,2 diisopentadecanoylglycerol + UDP|Uridine 5'-diphosphate|udp  (unknown or cytosol or extracellular)
   Genes: ykoN

190. 1,2-diacylglycerol 3-glucosyltransferase (EC 2.4.1.157)
   1,2-Dianteisopentadecanoyl-sn-glycerol + UDP-glucose|UDPglucose|UDP-D-glucose|Uridine diphosphate glucose|UDP-alpha-D-glucose|udp-d-glucose <=> Monoglucosyl-1,2 dianteisopentadecanoylglycerol + UDP|Uridine 5'-diphosphate|udp  (unknown or cytosol or extracellular)
   Genes: ykoN

191. 1,2-diacylglycerol 3-glucosyltransferase (EC 2.4.1.157)
   1,2-Diisohexadecanoyl-sn-glycerol + UDP-glucose|UDPglucose|UDP-D-glucose|Uridine diphosphate glucose|UDP-alpha-D-glucose|udp-d-glucose <=> Monoglucosyl-1,2 diisohexadecanoylglycerol + UDP|Uridine 5'-diphosphate|udp  (unknown or cytosol or extracellular)
   Genes: ykoN

192. Enoyl-[acyl-carrier-protein] reductase [NADh] (EC 1.3.1.9);Enoyl-[acyl-carrier-protein] reductase [FMN] (EC 1.3.1.9) homolog(BSU26800)
   H+|h+ + NADH|DPNH|Nicotinamide adenine dinucleotide - reduced|Nicotinamideadeninedinucleotide-reduced|nadh + trans-Dec-2-enoyl-[acp]|trans-Dec-2-enoyl-[acyl-carrier protein]|(2E)-Decenoyl-[acp]|trans-2-Decenoyl-[acyl-carrier protein]|trans-dec-2-enoyl-acp => Decanoyl-[acp]|Decanoyl-[acyl-carrier protein]|Decanoyl-ACP|decanoyl-acp + NAD+|NAD|Nicotinamide adenine dinucleotide|DPN|Diphosphopyridine nucleotide|Nadide|Nicotinamideadeninedinucleotide|nad  (unknown or cytosol or extracellular)
   Genes: fabI or yrpB

193. 3-oxoacyl-[acyl-carrier-protein] synthase III (EC 2.3.1.41);3-oxoacyl-[acyl-carrier-protein] synthase, KASIII (EC 2.3.1.41)(BSU11330);3-oxoacyl-[acyl-carrier-protein] synthase, KASII (EC 2.3.1.41)(BSU11340)
   Decanoyl-[acp]|Decanoyl-[acyl-carrier protein]|Decanoyl-ACP|decanoyl-acp + H+|h+ + Malonyl-[acyl-carrier protein]|malonyl-[acyl-carrier protein]|Malonyl-acyl-carrierprotein- => 3-Oxododecanoyl-[acp]|3-Oxododecanoyl-[acyl-carrier protein]|3-oxododecanoyl-acp + Acyl-carrier protein|ACP|[Acyl-carrier protein]|Holo-[acyl-carrie-protein]|acyl carrier protein|acylcarrierprotein + CO2|Carbon dioxide|co2  (unknown or cytosol or extracellular)
   Genes: (fabHA and fabF) or (fabHB and fabF)

194. Enoyl-[acyl-carrier-protein] reductase [NADPh] (EC 1.3.1.10)
   H+|h+ + NADPH|TPNH|Nicotinamide adenine dinucleotide phosphate - reduced|Nicotinamideadeninedinucleotidephosphate-reduced|nadph + trans-Dec-2-enoyl-[acp]|trans-Dec-2-enoyl-[acyl-carrier protein]|(2E)-Decenoyl-[acp]|trans-2-Decenoyl-[acyl-carrier protein]|trans-dec-2-enoyl-acp => Decanoyl-[acp]|Decanoyl-[acyl-carrier protein]|Decanoyl-ACP|decanoyl-acp + NADP+|NADP|Nicotinamide adenine dinucleotide phosphate|beta-Nicotinamide adenine dinucleotide phosphate|TPN|Triphosphopyridine nucleotide|Nicotinamide adenine dinucleotide phosphate -|Nicotinamideadeninedinucleotidephosphate|nadp  (unknown or cytosol or extracellular)
   Genes: fabL

195. Enoyl-[acyl-carrier-protein] reductase [NADh] (EC 1.3.1.9);Enoyl-[acyl-carrier-protein] reductase [FMN] (EC 1.3.1.9) homolog(BSU26800)
   H+|h+ + NADH|DPNH|Nicotinamide adenine dinucleotide - reduced|Nicotinamideadeninedinucleotide-reduced|nadh + trans-Tetradec-2-enoyl-[acp]|trans-Tetradec-2-enoyl-[acyl-carrier protein]|(2E)-Tetradecenoyl-[acp]|trans-tetradec-2-enoyl-acp => NAD+|NAD|Nicotinamide adenine dinucleotide|DPN|Diphosphopyridine nucleotide|Nadide|Nicotinamideadeninedinucleotide|nad + Tetradecanoyl-[acp]|Tetradecanoyl-[acyl-carrier protein]|Myristoyl-[acyl-carrier protein]|myristoyl-[acyl-carrier protein]|Myristoyl-ACP|Myristoyl-ACP (n-C14:0ACP)|Myristoyl-ACP-n-C14-0ACP|tetradecanoyl-acp  (unknown or cytosol or extracellular)
   Genes: fabI or yrpB

196. 3-oxoacyl-[acyl-carrier-protein] synthase III (EC 2.3.1.41);3-oxoacyl-[acyl-carrier-protein] synthase, KASIII (EC 2.3.1.41)(BSU11330);3-oxoacyl-[acyl-carrier-protein] synthase, KASII (EC 2.3.1.41)(BSU11340)
   H+|h+ + Malonyl-[acyl-carrier protein]|malonyl-[acyl-carrier protein]|Malonyl-acyl-carrierprotein- + Tetradecanoyl-[acp]|Tetradecanoyl-[acyl-carrier protein]|Myristoyl-[acyl-carrier protein]|myristoyl-[acyl-carrier protein]|Myristoyl-ACP|Myristoyl-ACP (n-C14:0ACP)|Myristoyl-ACP-n-C14-0ACP|tetradecanoyl-acp => 3-Oxohexadecanoyl-[acp]|3-Oxohexadecanoyl-[acyl-carrier protein]|3-oxohexadecanoyl-acp + Acyl-carrier protein|ACP|[Acyl-carrier protein]|Holo-[acyl-carrie-protein]|acyl carrier protein|acylcarrierprotein + CO2|Carbon dioxide|co2  (unknown or cytosol or extracellular)
   Genes: (fabHA and fabF) or (fabHB and fabF)

197. Enoyl-[acyl-carrier-protein] reductase [NADPh] (EC 1.3.1.10)
   H+|h+ + NADPH|TPNH|Nicotinamide adenine dinucleotide phosphate - reduced|Nicotinamideadeninedinucleotidephosphate-reduced|nadph + trans-Tetradec-2-enoyl-[acp]|trans-Tetradec-2-enoyl-[acyl-carrier protein]|(2E)-Tetradecenoyl-[acp]|trans-tetradec-2-enoyl-acp => NADP+|NADP|Nicotinamide adenine dinucleotide phosphate|beta-Nicotinamide adenine dinucleotide phosphate|TPN|Triphosphopyridine nucleotide|Nicotinamide adenine dinucleotide phosphate -|Nicotinamideadeninedinucleotidephosphate|nadp + Tetradecanoyl-[acp]|Tetradecanoyl-[acyl-carrier protein]|Myristoyl-[acyl-carrier protein]|myristoyl-[acyl-carrier protein]|Myristoyl-ACP|Myristoyl-ACP (n-C14:0ACP)|Myristoyl-ACP-n-C14-0ACP|tetradecanoyl-acp  (unknown or cytosol or extracellular)
   Genes: fabL

198. Enoyl-[acyl-carrier-protein] reductase [NADh] (EC 1.3.1.9);Enoyl-[acyl-carrier-protein] reductase [FMN] (EC 1.3.1.9) homolog(BSU26800)
   H+|h+ + NADH|DPNH|Nicotinamide adenine dinucleotide - reduced|Nicotinamideadeninedinucleotide-reduced|nadh + trans-Hexadec-2-enoyl-[acp]|trans-Hexadec-2-enoyl-[acyl-carrier protein]|(2E)-Hexadecenoyl-[acp]|trans-hexadec-2-enoyl-acp => Hexadecanoyl-[acp]|Hexadecanoyl-[acyl-carrier protein]|hexadecanoyl-[acyl-carrier protein]|hexadecanoyl-acp + NAD+|NAD|Nicotinamide adenine dinucleotide|DPN|Diphosphopyridine nucleotide|Nadide|Nicotinamideadeninedinucleotide|nad  (unknown or cytosol or extracellular)
   Genes: fabI or yrpB

199. 3-oxoacyl-[acyl-carrier-protein] synthase III (EC 2.3.1.41);3-oxoacyl-[acyl-carrier-protein] synthase, KASIII (EC 2.3.1.41)(BSU11330);3-oxoacyl-[acyl-carrier-protein] synthase, KASII (EC 2.3.1.41)(BSU11340), EC 2.3.1.0
   H+|h+ + Hexadecanoyl-[acp]|Hexadecanoyl-[acyl-carrier protein]|hexadecanoyl-[acyl-carrier protein]|hexadecanoyl-acp + Malonyl-[acyl-carrier protein]|malonyl-[acyl-carrier protein]|Malonyl-acyl-carrierprotein- => 3-Oxooctodecanoyl-ACP + Acyl-carrier protein|ACP|[Acyl-carrier protein]|Holo-[acyl-carrie-protein]|acyl carrier protein|acylcarrierprotein + CO2|Carbon dioxide|co2  (unknown or cytosol or extracellular)
   Genes: (fabHA and fabF) or (fabHB and fabF)

200. Enoyl-[acyl-carrier-protein] reductase [NADPh] (EC 1.3.1.10)
   H+|h+ + NADPH|TPNH|Nicotinamide adenine dinucleotide phosphate - reduced|Nicotinamideadeninedinucleotidephosphate-reduced|nadph + trans-Hexadec-2-enoyl-[acp]|trans-Hexadec-2-enoyl-[acyl-carrier protein]|(2E)-Hexadecenoyl-[acp]|trans-hexadec-2-enoyl-acp => Hexadecanoyl-[acp]|Hexadecanoyl-[acyl-carrier protein]|hexadecanoyl-[acyl-carrier protein]|hexadecanoyl-acp + NADP+|NADP|Nicotinamide adenine dinucleotide phosphate|beta-Nicotinamide adenine dinucleotide phosphate|TPN|Triphosphopyridine nucleotide|Nicotinamide adenine dinucleotide phosphate -|Nicotinamideadeninedinucleotidephosphate|nadp  (unknown or cytosol or extracellular)
   Genes: fabL

201. Long-chain-fatty-acid--CoA ligase (EC 6.2.1.3);Acetoacetyl-CoA synthetase [leucine] (EC 6.2.1.16)|Long-chain-fatty-acid--CoA ligase (EC 6.2.1.3)(BSU18250)
   ATP|Adenosine 5'-triphosphate|atp + CoA|Coenzyme A|CoA-SH|CoenzymeA|coA|coenzyme a + fa4|Fatty acid (Anteiso-C15:0) + H+|h+ => AMP|Adenosine 5'-monophosphate|Adenylic acid|Adenylate|5'-AMP|5'-Adenylic acid|5'-Adenosine monophosphate|Adenosine 5'-phosphate|amp + fa4coa|Anteiso-C15:0 CoA Anteisopentadecanoyl-CoA + Pyrophosphate|Pyrophosphoric acid|Diphosphate|PPi|diphosphate|pyrophosphate  (unknown or cytosol or extracellular)
   Genes: lcfB or lcfA or ldeI or yhfT or pksJ or ydaB

202. Phosphate:acyl-ACP acyltransferase PlsX;Acyl-phosphate:glycerol-3-phosphate O-acyltransferase PlsY(BSU18070), EC 2.3.1.15
   fa4coa|Anteiso-C15:0 CoA Anteisopentadecanoyl-CoA + sn-Glycerol 3-phosphate|Glycerophosphoric acid|sn-Gro-1-P|Glycerol-3-phosphate|Glycerol 3-phosphate|Glycerol3-phosphate|glycerol-3-phosphate|glycerol 3-phosphate|GLYC-3-P|D-Glycerol 1-phosphate|Glycerol 1-phosphate|sn-Glycerol 1-phosphate|L-Glycerol 1-phosphate => 1-anteisopentadecanoyl-sn-glycerol 3-phosphate + CoA|Coenzyme A|CoA-SH|CoenzymeA|coA|coenzyme a  (unknown or cytosol or extracellular)
   Genes: plsX and plsY

203. 1-acyl-sn-glycerol-3-phosphate acyltransferase (EC 2.3.1.51)
   1-anteisopentadecanoyl-sn-glycerol 3-phosphate + fa4coa|Anteiso-C15:0 CoA Anteisopentadecanoyl-CoA => 1,2-dianteisopentadecanoyl-sn-glycerol 3-phosphate + CoA|Coenzyme A|CoA-SH|CoenzymeA|coA|coenzyme a  (unknown or cytosol or extracellular)
   Genes: plsC

204. Phosphatidate cytidylyltransferase (EC 2.7.7.41)
   1,2-dianteisopentadecanoyl-sn-glycerol 3-phosphate + CTP|Cytidine 5'-triphosphate|Cytidine triphosphate|ctp <=> CDP-1,2-dianteisopentadecanoylglycerol + Pyrophosphate|Pyrophosphoric acid|Diphosphate|PPi|diphosphate|pyrophosphate  (unknown or cytosol or extracellular)
   Genes: cdsA

205. CDP-diacylglycerol--serine O-phosphatidyltransferase (EC 2.7.8.8)
   CDP-1,2-dianteisopentadecanoylglycerol + L-Serine|L-2-Amino-3-hydroxypropionic acid|L-3-Hydroxy-alanine|L-serine|Serine|l-serine|2-Amino-3-hydroxypropionic acid|3-Hydroxyalanine|serine|DL-Serine => CMP|Cytidine-5'-monophosphate|Cytidylic acid|cmp + Dianteisopentadecanoylphosphatidylserine + H+|h+  (unknown or cytosol or extracellular)
   Genes: pssA

206. Long-chain-fatty-acid--CoA ligase (EC 6.2.1.3);Acetoacetyl-CoA synthetase [leucine] (EC 6.2.1.16)|Long-chain-fatty-acid--CoA ligase (EC 6.2.1.3)(BSU18250)
   ATP|Adenosine 5'-triphosphate|atp + CoA|Coenzyme A|CoA-SH|CoenzymeA|coA|coenzyme a + fa3|Fatty acid (Iso-C15:0) + H+|h+ => AMP|Adenosine 5'-monophosphate|Adenylic acid|Adenylate|5'-AMP|5'-Adenylic acid|5'-Adenosine monophosphate|Adenosine 5'-phosphate|amp + fa3coa|Iso-C15:0 CoA Isopentadecanoyl-CoA + Pyrophosphate|Pyrophosphoric acid|Diphosphate|PPi|diphosphate|pyrophosphate  (unknown or cytosol or extracellular)
   Genes: lcfB or lcfA or ldeI or yhfT or pksJ or ydaB

207. Phosphate:acyl-ACP acyltransferase PlsX;Acyl-phosphate:glycerol-3-phosphate O-acyltransferase PlsY(BSU18070), EC 2.3.1.15
   fa3coa|Iso-C15:0 CoA Isopentadecanoyl-CoA + sn-Glycerol 3-phosphate|Glycerophosphoric acid|sn-Gro-1-P|Glycerol-3-phosphate|Glycerol 3-phosphate|Glycerol3-phosphate|glycerol-3-phosphate|glycerol 3-phosphate|GLYC-3-P|D-Glycerol 1-phosphate|Glycerol 1-phosphate|sn-Glycerol 1-phosphate|L-Glycerol 1-phosphate => 1-isopentadecanoyl-sn-glycerol 3-phosphate + CoA|Coenzyme A|CoA-SH|CoenzymeA|coA|coenzyme a  (unknown or cytosol or extracellular)
   Genes: plsX and plsY

208. 1-acyl-sn-glycerol-3-phosphate acyltransferase (EC 2.3.1.51)
   1-isopentadecanoyl-sn-glycerol 3-phosphate + fa3coa|Iso-C15:0 CoA Isopentadecanoyl-CoA => 1,2-diisopentadecanoyl-sn-glycerol 3-phosphate + CoA|Coenzyme A|CoA-SH|CoenzymeA|coA|coenzyme a  (unknown or cytosol or extracellular)
   Genes: plsC

209. Phosphatidate cytidylyltransferase (EC 2.7.7.41)
   1,2-diisopentadecanoyl-sn-glycerol 3-phosphate + CTP|Cytidine 5'-triphosphate|Cytidine triphosphate|ctp <=> CDP-1,2-diisopentadecanoylglycerol + Pyrophosphate|Pyrophosphoric acid|Diphosphate|PPi|diphosphate|pyrophosphate  (unknown or cytosol or extracellular)
   Genes: cdsA

210. CDP-diacylglycerol--serine O-phosphatidyltransferase (EC 2.7.8.8)
   CDP-1,2-diisopentadecanoylglycerol + L-Serine|L-2-Amino-3-hydroxypropionic acid|L-3-Hydroxy-alanine|L-serine|Serine|l-serine|2-Amino-3-hydroxypropionic acid|3-Hydroxyalanine|serine|DL-Serine => CMP|Cytidine-5'-monophosphate|Cytidylic acid|cmp + Diisopentadecanoylphosphatidylserine + H+|h+  (unknown or cytosol or extracellular)
   Genes: pssA

211. Long-chain-fatty-acid--CoA ligase (EC 6.2.1.3);Acetoacetyl-CoA synthetase [leucine] (EC 6.2.1.16)|Long-chain-fatty-acid--CoA ligase (EC 6.2.1.3)(BSU18250)
   ATP|Adenosine 5'-triphosphate|atp + CoA|Coenzyme A|CoA-SH|CoenzymeA|coA|coenzyme a + fa6|Fatty acid (iso-C16:0) + H+|h+ => AMP|Adenosine 5'-monophosphate|Adenylic acid|Adenylate|5'-AMP|5'-Adenylic acid|5'-Adenosine monophosphate|Adenosine 5'-phosphate|amp + fa6coa|Iso-C16:0 CoA Isohexadecanoyl-CoA + Pyrophosphate|Pyrophosphoric acid|Diphosphate|PPi|diphosphate|pyrophosphate  (unknown or cytosol or extracellular)
   Genes: lcfB or lcfA or ldeI or yhfT or pksJ or ydaB

212. Phosphate:acyl-ACP acyltransferase PlsX;Acyl-phosphate:glycerol-3-phosphate O-acyltransferase PlsY(BSU18070), EC 2.3.1.15
   fa6coa|Iso-C16:0 CoA Isohexadecanoyl-CoA + sn-Glycerol 3-phosphate|Glycerophosphoric acid|sn-Gro-1-P|Glycerol-3-phosphate|Glycerol 3-phosphate|Glycerol3-phosphate|glycerol-3-phosphate|glycerol 3-phosphate|GLYC-3-P|D-Glycerol 1-phosphate|Glycerol 1-phosphate|sn-Glycerol 1-phosphate|L-Glycerol 1-phosphate => 1-isohexadecanoyl-sn-glycerol 3-phosphate + CoA|Coenzyme A|CoA-SH|CoenzymeA|coA|coenzyme a  (unknown or cytosol or extracellular)
   Genes: plsX and plsY

213. 1-acyl-sn-glycerol-3-phosphate acyltransferase (EC 2.3.1.51)
   1-isohexadecanoyl-sn-glycerol 3-phosphate + fa6coa|Iso-C16:0 CoA Isohexadecanoyl-CoA => 1,2-diisohexadecanoyl-sn-glycerol 3-phosphate + CoA|Coenzyme A|CoA-SH|CoenzymeA|coA|coenzyme a  (unknown or cytosol or extracellular)
   Genes: plsC

214. Phosphatidate cytidylyltransferase (EC 2.7.7.41)
   1,2-diisohexadecanoyl-sn-glycerol 3-phosphate + CTP|Cytidine 5'-triphosphate|Cytidine triphosphate|ctp <=> CDP-1,2-diisohexadecanoylglycerol + Pyrophosphate|Pyrophosphoric acid|Diphosphate|PPi|diphosphate|pyrophosphate  (unknown or cytosol or extracellular)
   Genes: cdsA

215. CDP-diacylglycerol--serine O-phosphatidyltransferase (EC 2.7.8.8)
   CDP-1,2-diisohexadecanoylglycerol + L-Serine|L-2-Amino-3-hydroxypropionic acid|L-3-Hydroxy-alanine|L-serine|Serine|l-serine|2-Amino-3-hydroxypropionic acid|3-Hydroxyalanine|serine|DL-Serine => CMP|Cytidine-5'-monophosphate|Cytidylic acid|cmp + Diisohexadecanoylphosphatidylserine + H+|h+  (unknown or cytosol or extracellular)
   Genes: pssA

216. Long-chain-fatty-acid--CoA ligase (EC 6.2.1.3);Acetoacetyl-CoA synthetase [leucine] (EC 6.2.1.16)|Long-chain-fatty-acid--CoA ligase (EC 6.2.1.3)(BSU18250)
   ATP|Adenosine 5'-triphosphate|atp + CoA|Coenzyme A|CoA-SH|CoenzymeA|coA|coenzyme a + fa12|Fatty acid (Anteiso-C17:0) + H+|h+ => AMP|Adenosine 5'-monophosphate|Adenylic acid|Adenylate|5'-AMP|5'-Adenylic acid|5'-Adenosine monophosphate|Adenosine 5'-phosphate|amp + fa12coa|Anteiso-C17:0 CoA Anteisoheptadecanoyl-CoA + Pyrophosphate|Pyrophosphoric acid|Diphosphate|PPi|diphosphate|pyrophosphate  (unknown or cytosol or extracellular)
   Genes: lcfB or lcfA or ldeI or yhfT or pksJ or ydaB

217. Phosphate:acyl-ACP acyltransferase PlsX;Acyl-phosphate:glycerol-3-phosphate O-acyltransferase PlsY(BSU18070), EC 2.3.1.15
   fa12coa|Anteiso-C17:0 CoA Anteisoheptadecanoyl-CoA + sn-Glycerol 3-phosphate|Glycerophosphoric acid|sn-Gro-1-P|Glycerol-3-phosphate|Glycerol 3-phosphate|Glycerol3-phosphate|glycerol-3-phosphate|glycerol 3-phosphate|GLYC-3-P|D-Glycerol 1-phosphate|Glycerol 1-phosphate|sn-Glycerol 1-phosphate|L-Glycerol 1-phosphate => 1-anteisoheptadecanoyl-sn-glycerol 3-phosphate + CoA|Coenzyme A|CoA-SH|CoenzymeA|coA|coenzyme a  (unknown or cytosol or extracellular)
   Genes: plsX and plsY

218. 1-acyl-sn-glycerol-3-phosphate acyltransferase (EC 2.3.1.51)
   1-anteisoheptadecanoyl-sn-glycerol 3-phosphate + fa12coa|Anteiso-C17:0 CoA Anteisoheptadecanoyl-CoA => 1,2-dianteisoheptadecanoyl-sn-glycerol 3-phosphate + CoA|Coenzyme A|CoA-SH|CoenzymeA|coA|coenzyme a  (unknown or cytosol or extracellular)
   Genes: plsC

219. Phosphatidate cytidylyltransferase (EC 2.7.7.41)
   1,2-dianteisoheptadecanoyl-sn-glycerol 3-phosphate + CTP|Cytidine 5'-triphosphate|Cytidine triphosphate|ctp <=> CDP-1,2-dianteisoheptadecanoylglycerol + Pyrophosphate|Pyrophosphoric acid|Diphosphate|PPi|diphosphate|pyrophosphate  (unknown or cytosol or extracellular)
   Genes: cdsA

220. CDP-diacylglycerol--serine O-phosphatidyltransferase (EC 2.7.8.8)
   CDP-1,2-dianteisoheptadecanoylglycerol + L-Serine|L-2-Amino-3-hydroxypropionic acid|L-3-Hydroxy-alanine|L-serine|Serine|l-serine|2-Amino-3-hydroxypropionic acid|3-Hydroxyalanine|serine|DL-Serine => CMP|Cytidine-5'-monophosphate|Cytidylic acid|cmp + Dianteisoheptadecanoylphosphatidylserine + H+|h+  (unknown or cytosol or extracellular)
   Genes: pssA

221. Long-chain-fatty-acid--CoA ligase (EC 6.2.1.3);Acetoacetyl-CoA synthetase [leucine] (EC 6.2.1.16)|Long-chain-fatty-acid--CoA ligase (EC 6.2.1.3)(BSU18250)
   ATP|Adenosine 5'-triphosphate|atp + CoA|Coenzyme A|CoA-SH|CoenzymeA|coA|coenzyme a + fa11|Fatty acid (Iso-C17:0) + H+|h+ => AMP|Adenosine 5'-monophosphate|Adenylic acid|Adenylate|5'-AMP|5'-Adenylic acid|5'-Adenosine monophosphate|Adenosine 5'-phosphate|amp + fa11coa|Iso-C17:0 CoA Isoheptadecanoyl-CoA + Pyrophosphate|Pyrophosphoric acid|Diphosphate|PPi|diphosphate|pyrophosphate  (unknown or cytosol or extracellular)
   Genes: lcfB or lcfA or ldeI or yhfT or pksJ or ydaB

222. Phosphate:acyl-ACP acyltransferase PlsX;Acyl-phosphate:glycerol-3-phosphate O-acyltransferase PlsY(BSU18070), EC 2.3.1.15
   fa11coa|Iso-C17:0 CoA Isoheptadecanoyl-CoA + sn-Glycerol 3-phosphate|Glycerophosphoric acid|sn-Gro-1-P|Glycerol-3-phosphate|Glycerol 3-phosphate|Glycerol3-phosphate|glycerol-3-phosphate|glycerol 3-phosphate|GLYC-3-P|D-Glycerol 1-phosphate|Glycerol 1-phosphate|sn-Glycerol 1-phosphate|L-Glycerol 1-phosphate => CoA|Coenzyme A|CoA-SH|CoenzymeA|coA|coenzyme a + 1-isoheptadecanoyl-sn-glycerol 3-phosphate  (unknown or cytosol or extracellular)
   Genes: plsX and plsY

Subsystem: Fatty Acids and Lipids